Lysine metabolism in Acinetobacter lwoffii NCTC 5866
Subsystem of AGORA2 Acinetobacter lwoffii NCTC 5866, a genome-scale metabolic model of Acinetobacter lwoffii NCTC 5866, version 2.01. It holds 18 reactions and 22 genes.

- N2-Acetyl-L-aminoadipyl-delta-phosphate + Nicotinamide adenine dinucleotide phosphate - reduced => N2-Acetyl-L-aminoadipate semialdehyde + Nicotinamide adenine dinucleotide phosphate + hydrogenphosphate in the cytosol. Lysine biosynthesis AAA pathway 2/AcetylCoA to Lysine, encoded by asd or P800_RS10800.
- Water + Lysopine + Nicotinamide adenine dinucleotide phosphate <=> proton + L-lysine + Nicotinamide adenine dinucleotide phosphate - reduced + Pyruvate in the cytosol. N2-(D-1-carboxylethyl)-L-lysine:NADP+ oxidoreductase (L-lysine-forming), encoded by proC or P800_RS09895.
- L-lysine <=> (3S)-3,6-Diaminohexanoate in the cytosol. Lysine 2,3-aminomutase (EC 5.4.3.2), encoded by P800_RS02710.
- L-lysine <=> D-lysine in the cytosol. Lysine racemase, encoded by P800_RS11580 or P800_RS09305.
- L-Aspartate 4-semialdehyde + Pyruvate <=> 4-hydroxy-tetrahydrodipicolinate + Water + proton in the cytosol. 4-hydroxy-tetrahydrodipicolinate synthase, encoded by 981327.3.2723.peg.
- 4-hydroxy-tetrahydrodipicolinate + proton + Nicotinamide adenine dinucleotide - reduced <=> Water + Nicotinamide adenine dinucleotide + 2,3,4,5-Tetrahydrodipicolinate in the cytosol. 4-hydroxy-tetrahydrodipicolinate reductase, encoded by 981327.3.718.peg.
- L-glutamate + Water + proton + 2,3,4,5-Tetrahydrodipicolinate => LL-2,6-Diaminoheptanedioate + 2-Oxoglutarate in the cytosol. L,L-diaminopimelate aminotransferase (irreversible), encoded by 981327.3.747.peg.
- LL-2,6-Diaminoheptanedioate <=> meso-2,6-Diaminoheptanedioate in the cytosol. diaminopimelate epimerase (EC 5.1.1.7), encoded by 981327.3.1972.peg or 981327.3.1973.peg.
- meso-2,6-Diaminoheptanedioate + proton => Carbon dioxide + L-lysine in the cytosol. diaminopimelate decarboxylase (EC 4.1.1.20), encoded by 981327.3.1084_22.peg or 981327.3.290_21.peg or 981327.3.380_22.peg.
- 2-Oxoglutarate + N6-Acetyl-LL-2,6-diaminoheptanedioate <=> N Acetyl L 2 amino 6 oxopimelate + L-glutamate in the cytosol. Acetyl-L,L-diaminopimelate aminotransferase (EC 2.6.1.-), encoded by 981327.3.137.peg.
- 2-Oxoglutarate + N-Succinyl-LL-2,6-diaminoheptanedioate <=> L-glutamate + N-Succinyl-2-L-amino-6-oxoheptanedioate in the cytosol. succinyldiaminopimelate transaminase (EC 2.6.1.17), encoded by 981327.3.2384_9.peg.
- Water + Succinyl-CoA + 2,3,4,5-Tetrahydrodipicolinate => Coenzyme A + N-Succinyl-2-L-amino-6-oxoheptanedioate in the cytosol. tetrahydrodipicolinate succinylase (EC 2.3.1.117), encoded by 981327.3.110.peg.
- 2,5-Diaminohexanoate + Water + Nicotinamide adenine dinucleotide phosphate <=> 2-Amino-5-oxohexanoate + proton + Nicotinamide adenine dinucleotide phosphate - reduced + Ammonium in the cytosol. 2,5-Diaminohexanoate:NADP+ oxidoreductase (deaminating), encoded by PYW33_RS10070.
- 2,5-Diaminohexanoate + Water + Nicotinamide adenine dinucleotide <=> 2-Amino-5-oxohexanoate + proton + Nicotinamide adenine dinucleotide - reduced + Ammonium in the cytosol. 2,5-Diaminohexanoate:NAD+ oxidoreductase (deaminating), encoded by PYW33_RS10070.
- Water + N6-Acetyl-LL-2,6-diaminoheptanedioate => LL-2,6-Diaminoheptanedioate + Acetate in the cytosol. N-acetyl-L,L-diaminopimelate deacetylase irreversible, encoded by 981327.3.2500_17.peg.
- S-Adenosyl-L-methionine + Peptidyl-L-lysine => Protein N6-Methyl-L-Lysine + S-Adenosyl-L-homocysteine in the cytosol. HMR 6975 (EC 2.1.1.43), encoded by P800_RS12350.
- Protein N6-Methyl-L-Lysine + S-Adenosyl-L-methionine => Protein N6,N6-dimethyl-L-lysine + S-Adenosyl-L-homocysteine in the cytosol. S-Adenosyl-L-Methionine:Cytochrome-C-L-Lysine N6-Methyltransferase (EC 2.1.1.43), encoded by P800_RS12350.
- Water + N-Succinyl-LL-2,6-diaminoheptanedioate => LL-2,6-Diaminoheptanedioate + Succinate in the cytosol. succinyl-diaminopimelate desuccinylase (EC 3.5.1.18), encoded by 981327.3.667.peg.

Genes: 981327.3.747.peg, 981327.3.718.peg, 981327.3.2723.peg, asd, P800_RS10800, 981327.3.137.peg, proC, P800_RS09895, PYW33_RS10070, 981327.3.2500_17.peg, 981327.3.1084_22.peg, 981327.3.290_21.peg, 981327.3.380_22.peg, 981327.3.1972.peg, 981327.3.1973.peg, P800_RS12350, P800_RS02710, P800_RS11580, P800_RS09305, 981327.3.667.peg, 981327.3.2384_9.peg, 981327.3.110.peg